De Novo Triacylglycerol Biosynthesis TG(22:0/i-15:0/i-15:0) (SMP0036586, PW037488)

Organism: Homo sapiens
Category: Metabolic

Description:
A triglyceride (TG, triacylglycerol, TAG, or triacylglyceride) is an ester derived from glycerol and three fatty acids. Triglycerides are the main constituents of body fat in humans and other animals, as well as vegetable fat. They are also present in the blood to enable the bidirectional transference of adipose fat and blood glucose from the liver, and are a major component of human skin oils. (Wikipedia) De novo biosynthesis of triglycerides is also known as the phosphatidic acid pathway, and it is mainly associated with the liver and adipose tissue. All membrane-localized enzymes are coloured dark green in the image. First, dihydroxyacetone phosphate (or glycerone phosphate) from glycolysis is used by the cytosolic enzyme glycerol-3-phosphate dehydrogenase [NAD(+)] to synthesize sn-glycerol 3-phosphate. Second, the mitochondrial outer membrane enzyme glycerol-3-phosphate acyltransferase esterifies an acyl-group to the sn-1 position of sn-glycerol 3-phosphate to form 1-acyl-sn-glycerol 3-phosphate (lysophosphatidic acid or LPA). The next three steps are localized to the endoplasmic reticulum membrane. The enzyme 1-acyl-sn-glycerol-3-phosphate acyltransferase converts LPA into phosphatidic acid (1,2-diacyl-sn-glycerol 3-phosphate) by esterifying an acyl-group to the sn-2 position of the glycerol backbone. Next, magnesium-dependent phosphatidate phosphatase catalyzes the conversion of phosphatidic acid into diacylglycerol. Last, the enzyme diacylglycerol O-acyltransferase synthesizes triacylglycerol from diacylglycerol and a fatty acyl-CoA.

Proteins:
Glycerol-3-phosphate acyltransferase 1, mitochondrial (GPAM, Q9HCL2); Glycerol-3-phosphate dehydrogenase [NAD(+)], cytoplasmic (GPD1, P21695); 1-acyl-sn-glycerol-3-phosphate acyltransferase alpha (AGPAT1, Q99943); Diacylglycerol O-acyltransferase 1 (DGAT1, O75907); Phosphatidate phosphatase LPIN1 (LPIN1, Q14693)

Metabolites:
Coenzyme A; DG(22:0/i-15:0/0:0); Dihydroxyacetone phosphate; Docosanoyl-CoA; Glycerol 3-phosphate; Hydrogen Ion; Isopentadecanoyl-CoA; LPA(22:0/0:0); NAD; NADH; PA(22:0/i-15:0); Phosphate; TG(22:0/i-15:0/i-15:0); Water

Steps:
1. NADH + Dihydroxyacetone phosphate + Hydrogen Ion => NAD + Glycerol 3-phosphate; catalyst: Glycerol-3-phosphate dehydrogenase [NAD(+)], cytoplasmic (GPD1)
2. Docosanoyl-CoA + Glycerol 3-phosphate => Coenzyme A + LPA(22:0/0:0); catalyst: Glycerol-3-phosphate acyltransferase 1, mitochondrial (GPAM)
3. Isopentadecanoyl-CoA + LPA(22:0/0:0) => Coenzyme A + PA(22:0/i-15:0); catalyst: 1-acyl-sn-glycerol-3-phosphate acyltransferase alpha (AGPAT1)
4. PA(22:0/i-15:0) + Water => DG(22:0/i-15:0/0:0) + Phosphate; catalyst: Phosphatidate phosphatase LPIN1 (LPIN1)
5. Isopentadecanoyl-CoA + DG(22:0/i-15:0/0:0) => Coenzyme A + TG(22:0/i-15:0/i-15:0); catalyst: Diacylglycerol O-acyltransferase 1 (DGAT1)

Linked pathways:
Glycolysis via Dihydroxyacetone phosphate

References:
PMID 18238778, PMID 21873652, PMID 16214399, PMID 8944226, PMID 24549054, PMID 7772607, PMID 14702039, PMID 17974005